leucodelphinidin biosynthesis in an organism or community that the file does not name
Subsystem of AOryzifermentans (Anna-cell/mimeco), a genome-scale metabolic model of an organism or community that the file does not name. It holds 19 reactions and 2 genes.

1. flavonoid,NADPH:oxygen oxidoreductase (3'-hydroxylating), EC 1.14.14.82, 1.14.13.21
   H+ + O2 + NADPH + Naringenin → H2O + NADP + Eriodictyol  (cytosol)

2. flavanone,2-oxoglutarate:oxygen oxidoreductase (3-hydroxylating), EC 1.14.11.9
   O2 + 2-Oxoglutarate + Eriodictyol → CO2 + Succinate + Taxifolin  (cytosol)
   Genes: WP_162870714.1

3. leucocyanidin:NADP+ 4-oxidoreductase, EC 1.1.1.219
   NADP + Resivit ⇌ H+ + NADPH + Taxifolin  (cytosol)
   Genes: WP_063353350.1

4. flavanone,2-oxoglutarate:oxygen oxidoreductase (3-hydroxylating), EC 1.14.11.9
   O2 + 2-Oxoglutarate + Naringenin → CO2 + Succinate + Aromadendrin  (cytosol)
   Genes: WP_162870714.1

5. cis-3,4-leucopelargonidin:NADP+ 4-oxidoreductase, EC 1.1.1.219
   NADP + cis-3,4-Leucopelargonidin ⇌ H+ + NADPH + Aromadendrin  (cytosol)
   Genes: WP_063353350.1

6. flavonoid,NADPH:oxygen oxidoreductase (3'-hydroxylating), EC 1.14.14.82, 1.14.13.21
   H+ + O2 + NADPH + Aromadendrin → H2O + NADP + Taxifolin  (cytosol)

7. leucodelphinidin:NADP+ 4-oxidoreductase, EC 1.1.1.219
   NADP + Leucodelphinidin ⇌ H+ + NADPH + Ampelopsin  (cytosol)
   Genes: WP_063353350.1

8. flavanone,2-oxoglutarate:oxygen oxidoreductase (3-hydroxylating), EC 1.14.11.9
   O2 + 2-Oxoglutarate + Dihydrotricetin → CO2 + Succinate + Ampelopsin  (cytosol)
   Genes: WP_162870714.1

9. flavonoid,NADPH:oxygen oxidoreductase (3'-hydroxylating), EC 1.14.14.82, 1.14.13.21
   H+ + O2 + NADPH + Apigenin → H2O + NADP + Luteolin  (cytosol)

10. flavonoid,NADPH:oxygen oxidoreductase (3'-hydroxylating), EC 1.14.14.82, 1.14.13.21
   O2 + NADPH + Luteolin → H2O + NADP + Quercetin  (cytosol)

11. flavanone,2-oxoglutarate:oxygen oxidoreductase (3-hydroxylating), EC 1.14.11.9
   O2 + 2-Oxoglutarate + Flavanone → CO2 + Succinate + Dihydroflavonol  (cytosol)
   Genes: WP_162870714.1

12. flavanone,2-oxoglutarate:oxygen oxidoreductase (3-hydroxylating), EC 1.14.11.9
   O2 + 2-Oxoglutarate + Pinocembrin → CO2 + Succinate + Pinobanksin  (cytosol)
   Genes: WP_162870714.1

13. flavanone,2-oxoglutarate:oxygen oxidoreductase (3-hydroxylating), EC 1.14.11.9
   O2 + 2-Oxoglutarate + Liquiritigenin → CO2 + Succinate + Garbanzol  (cytosol)
   Genes: WP_162870714.1

14. 5-deoxyleucopelargonidin:NADP+ 4-oxidoreductase, EC 1.1.1.219
   NADP + 5-Deoxyleucopelargonidin ⇌ H+ + NADPH + Garbanzol  (cytosol)
   Genes: WP_063353350.1

15. flavonoid,NADPH:oxygen oxidoreductase (3'-hydroxylating), EC 1.14.14.82, 1.14.13.21
   H+ + O2 + NADPH + Garbanzol → H2O + NADP + Fustin  (cytosol)

16. 5-deoxyleucocyanidin:NADP+ 4-oxidoreductase, EC 1.1.1.219
   NADP + Fisetinin-3,4-diol ⇌ H+ + NADPH + Fustin  (cytosol)
   Genes: WP_063353350.1

17. flavonoid,NADPH:oxygen oxidoreductase (3'-hydroxylating), EC 1.14.14.82, 1.14.13.21
   H+ + O2 + NADPH + Liquiritigenin → H2O + NADP + Butin  (cytosol)

18. flavanone,2-oxoglutarate:oxygen oxidoreductase (3-hydroxylating), EC 1.14.11.9
   O2 + 2-Oxoglutarate + Butin → CO2 + Succinate + Fustin  (cytosol)
   Genes: WP_162870714.1

19. flavanone,2-oxoglutarate:oxygen oxidoreductase (3-hydroxylating), EC 1.14.11.9
   O2 + 2-Oxoglutarate + (2S)-Flavanone → CO2 + Succinate + Dihydroflavonol  (cytosol)
   Genes: WP_162870714.1

Genes: WP_162870714.1, WP_063353350.1